Flavonoid, isoflavonoid, and polyphenol metabolism in Streptococcus agalactiae CCUG 29376
Subsystem of AGORA2 Streptococcus agalactiae CCUG 29376, a genome-scale metabolic model of Streptococcus agalactiae CCUG 29376, version 2.01. It holds 16 reactions and 12 genes.

1. S-Adenosyl-L-methionine:zymosterol C-methyltransferase (AMZMT)
   S-Adenosyl-L-methionine + zymosterol <-> S-Adenosyl-L-homocysteine + Fecosterol + H+  (cytosol)
   Genes: WP_000158597.1 or SAG0055_RS121745

2. S-Adenosyl-L-methionine: Cycloartenol Methyltransferase (CARTNLMT)
   S-Adenosyl-L-methionine + Cycloartenol <-> 24-Methylenecycloartanol + S-Adenosyl-L-homocysteine + H+  (cytosol)
   Genes: SAG0055_RS121745 or WP_000158597.1

3. S-Adenosyl-L-methionine:5,7,4-trihydroxyflavone 4-O-methyltransferase (SMTHFMT)
   S-Adenosyl-L-methionine + Apigenin <-> Acacetin + S-Adenosyl-L-homocysteine + H+  (cytosol)
   Genes: WP_000244914.1 or SAG0055_RS113640

4. hydroxycinnamoyl-CoA:anthocyanidin 3,5-diglucoside 5-O-glucoside-6-O-hydroxycinnamoyltransferase (HCCOAHCLT)
   Caffeoyl-CoA + Pelargonidin 3,5-di-beta-D-glucoside <-> CoA + H+ + Pelargonidin 3-glucoside 5-caffeoylglucoside  (cytosol)
   Genes: SAG0055_RS122010

5. hydroxycinnamoyl-CoA:anthocyanidin 3,5-diglucoside 5-O-glucoside-6-O-hydroxycinnamoyltransferase (HCCOAHCMLT)
   Caffeoyl-CoA + Delphinidin 3,5-diglucoside <-> CoA + Delphinidin 3-glucoside 5-caffoyl-glucoside + H+  (cytosol)
   Genes: SAG0055_RS122010

6. hydroxycinnamoyl-CoA:anthocyanidin 3,5-diglucoside 5-O-glucoside-6-O-hydroxycinnamoyltransferase (HCCOAHCT)
   4-coumaroyl-CoA(4-) + Pelargonidin 3,5-di-beta-D-glucoside <-> Pelargonidin 3-O-beta-D-glucoside 5-O-(6-coumaroyl-beta-D-glucoside) + CoA  (cytosol)
   Genes: SAG0055_RS122010

7. hydroxycinnamoyl-CoA:anthocyanidin 3,5-diglucoside 5-O-glucoside-6-O-hydroxycinnamoyltransferase (HCLCOAHCT)
   4-coumaroyl-CoA(4-) + Delphinidin 3,5-diglucoside <-> Delphinidin 3-O-beta-D-glucoside 5-O-(6-coumaroyl-beta-D-glucoside) + CoA  (cytosol)
   Genes: SAG0055_RS122010

8. hydroxycinnamoyl-CoA:anthocyanidin 3,5-diglucoside 5-O-glucoside-6-O-hydroxycinnamoyltransferase (HCMLCOAHCLT)
   Caffeoyl-CoA + Cyanin <-> Cyanidin 3-glucoside 5-caffeoylglucoside + CoA + H+  (cytosol)
   Genes: SAG0055_RS122010

9. hydroxycinnamoyl-CoA:anthocyanidin 3,5-diglucoside 5-O-glucoside-6-O-hydroxycinnamoyltransferase (HCMLCOAHCT)
   4-coumaroyl-CoA(4-) + Cyanin <-> Cyanidin 3-O-beta-D-glucoside 5-O-(6-coumaroyl-beta-D-glucoside) + CoA  (cytosol)
   Genes: SAG0055_RS122010

10. (R)-mandelate:NAD+ 2-oxidoreductase (MNDLTOR)
   NAD+ + (R)-Mandelate <-> Benzoylformate + H+ + NADH  (cytosol)
   Genes: WP_000542450.1 or SAG0055_RS118185

11. (R)-(+)-Citronellal:NAD+ Oxidoreductase (RCTRNLOR)
   H2O + NAD+ + (R)-(+)-Citronellal <-> Citronellate + 2 H+ + NADH  (cytosol)
   Genes: SAG0055_RS118185 or WP_000542450.1

12. (S)-(-)-Citronellal:NAD+ Oxidoreductase (SCTRNLOR)
   H2O + NAD+ + (S)-3,7-Dimethyloct-6-enal <-> Citronellate + 2 H+ + NADH  (cytosol)
   Genes: WP_000542450.1 or SAG0055_RS118185

13. thiomorpholine-3-carboxylate:NADP+ 5,6-oxidoreductase (TMCOR)
   NADP+ + Thiomorpholine 3-carboxylate <-> 3,4-Dehydrothiomorpholine-3-carboxylate + H+ + NADPH  (cytosol)
   Genes: WP_000766632.1 or WP_000673642.1

14. thiomorpholine-3-carboxylate:NAD+ 5,6-oxidoreductase (TMRPNCOR)
   NAD+ + Thiomorpholine 3-carboxylate <-> 3,4-Dehydrothiomorpholine-3-carboxylate + H+ + NADH  (cytosol)
   Genes: WP_000673642.1 or WP_000766632.1

15. violaxanthin-neoxanthin isomerase (epoxide-opening) (VXNTHNNI)
   Violaxanthin <-> Neoxanthin  (cytosol)
   Genes: SAG0055_RS117190 or WP_000675284.1 or WP_000049272.1

16. violaxanthin-neoxanthin isomerase (epoxide-opening) (VXTHNNXI)
   9-cis-Neoxanthin <-> 9-cis-Violaxanthin  (cytosol)
   Genes: WP_000675284.1 or WP_000049272.1 or SAG0055_RS117190

Genes: WP_000158597.1, SAG0055_RS121745, SAG0055_RS122010, WP_000542450.1, SAG0055_RS118185, WP_000244914.1, SAG0055_RS113640, WP_000766632.1, WP_000673642.1, SAG0055_RS117190, WP_000675284.1, WP_000049272.1